One subsystem of ccme_p (ZOROLOLO/Chroococcidiopsis_GEM), a genome-scale metabolic model of an organism or community that the file does not name: 3 reactions and 4 genes.

1. ATP:L-aspartate 4-phosphotransferase, EC 2.7.2.4
   ATP + L-Aspartate ⇌ ADP + 4-Phospho-L-aspartate  (cytosol)
   Genes: NZ_CP083761_1_2497

2. L-Aspartate-4-semialdehyde:NADP+ oxidoreductase (phosphorylating), EC 1.2.1.11
   Phosphate + NADP + L-Aspartate4-semialdehyde ⇌ H+ + NADPH + 4-Phospho-L-aspartate  (cytosol)
   Genes: NZ_CP083761_1_1109

3. L-2,4-diaminobutyrate:2-oxoglutarate 4-aminotransferase, EC 2.6.1.76
   L-Glutamate + L-Aspartate4-semialdehyde ⇌ 2-Oxoglutarate + L-2,4-Diaminobutyrate  (cytosol)
   Genes: NZ_CP083761_1_2550 or NZ_CP083761_1_500

Subsystem: ectoine biosynthesis